Bacillus_thermoamylovorans (opencobra/cobratoolbox): Alanine and aspartate metabolism
Organism: Caldibacillus thermoamylovorans
10 reactions and 13 genes.

1. Alanine dehydrogenase (EC 1.4.1.1) (ALAD_R)
   H2O + NAD+ + L-alanine <=> H+ + Ammonium + NADH + pyruvate  (cytosol)
   Genes: g.239847.CDS.1870

2. alanine racemase (ALAR), EC 5.1.1.1
   L-alanine <=> D-alanine  (cytosol)
   Genes: g.239847.CDS.15

3. D-alanine--D-alanine ligase (EC 6.3.2.4) (ALAALA)
   ATP + 2 D-alanine => H+ + ADP + phosphate + D-Alanyl-D-alanine  (cytosol)
   Genes: unknown gene

4. D-Amino acid dehydrogenase (DAAD), EC 1.4.99.1
   H2O + FAD + D-alanine => Ammonium + pyruvate + FADH2  (cytosol)
   Genes: g.239847.CDS.574

5. N-Acetyl-L-aspartate amidohydrolase (NACASPAH), EC 3.5.1.14, 3.5.1.15
   H2O + N-acetyl-L-aspartate(2-) => acetate + L-aspartate(1-)  (cytosol)
   Genes: g.239847.CDS.2291

6. argininosuccinate synthase, reversible (ARGSSr)
   ATP + L-aspartate(1-) + L-citrulline <=> H+ + AMP + Diphosphate + N(omega)-(L-Arginino)succinate  (cytosol)
   Genes: g.239847.CDS.888

7. argininosuccinate lyase (ARGSL), EC 4.3.2.1
   N(omega)-(L-Arginino)succinate <=> Fumarate + L-argininium(1+)  (cytosol)
   Genes: g.239847.CDS.776

8. asparagine synthase (glutamine-hydrolysing) (ASNS1), EC 6.3.5.4
   H2O + ATP + L-glutamine + L-aspartate(1-) => H+ + L-glutamate(1-) + AMP + Diphosphate + L-asparagine  (cytosol)
   Genes: g.239847.CDS.1168 or g.239847.CDS.2790

9. L-Asparagine amidohydrolase Alanine and aspartate metabolism / Cyanoamino acid metabolism / Nitrogen metabolism EC:3.5.1.1 EC:3.5.1.38 (r0127)
   H2O + L-asparagine => Ammonium + L-aspartate(1-)  (cytosol)
   Genes: g.239847.CDS.2749

10. aspartate transaminase (ASPTA), EC 2.6.1.1
   2-Oxoglutarate + L-aspartate(1-) <=> L-glutamate(1-) + Oxaloacetate  (cytosol)
   Genes: g.239847.CDS.2937 or g.239847.CDS.2597 or g.239847.CDS.2973 or g.239847.CDS.3255